Reactions with no subsystem in Zea mays (part 19 of 94)
Subsystem of v1 (niazchebuet/mazie_CH), a genome-scale metabolic model of Zea mays. It holds 2256 reactions and 3193 genes.

- ATP + Biotin + Bccp-Monomers → Diphosphate + AMP + Bccp-Biotin-Monomers in the  Bundle sheath plastid. MR00122[p], encoded by LOC103626660.
- 2 Bccp-Biotin-Monomers → Bccp-Dimers in the  Bundle sheath plastid. MR00942[p], no gene assigned.
- ATP + Biotin + Bccp-Monomers → Diphosphate + AMP + Bccp-Biotin-Monomers in the  Mesophyll plastid. MR00122[q], encoded by LOC103626660.
- 2 Bccp-Biotin-Monomers → Bccp-Dimers in the  Mesophyll plastid. MR00942[q], no gene assigned.
- H2O + Protein-Amino-Acids ⇌ Peptides + L-2-Amino-Acid in the  Bundle sheath cytosol. MR00124[c], encoded by LOC100303788 or LOC100279266 or LOC100303788 or LOC103633408 or LOC100303788 or LOC100279295 or LOC100303788 or LOC100382295 or LOC100303788 or LOC103627688 or LOC100303788 or LOC100383816 or LOC100303788 or LOC100282514 or LOC100303788 or GRMZM2G031945 or LOC100303788 or GRMZM2G031909 or LOC100303788 or GRMZM2G389196 or LOC100303788 or LOC100192025 or LOC100279266 or LOC103633408 or LOC100279266 or LOC100279295 or LOC100279266 or LOC100382295 or LOC100279266 or LOC103627688 or LOC100279266 or LOC100383816 or LOC100279266 or LOC100282514 or LOC100279266 or GRMZM2G031945 or LOC100279266 or GRMZM2G031909 or LOC100279266 or GRMZM2G389196 or LOC100279266 or LOC100192025 or LOC103633408 or LOC100279295 or LOC103633408 or LOC100382295 or LOC103633408 or LOC103627688 or LOC103633408 or LOC100383816 or LOC103633408 or LOC100282514 or LOC103633408 or GRMZM2G031945 or LOC103633408 or GRMZM2G031909 or LOC103633408 or GRMZM2G389196 or LOC103633408 or LOC100192025 or LOC100279295 or LOC100382295 or LOC100279295 or LOC103627688 or LOC100279295 or LOC100383816 or LOC100279295 or LOC100282514 or LOC100279295 or GRMZM2G031945 or LOC100279295 or GRMZM2G031909 or LOC100279295 or GRMZM2G389196 or LOC100279295 or LOC100192025 or LOC100382295 or LOC103627688 or LOC100382295 or LOC100383816 or LOC100382295 or LOC100282514 or LOC100382295 or GRMZM2G031945 or LOC100382295 or GRMZM2G031909 or LOC100382295 or GRMZM2G389196 or LOC100382295 or LOC100192025 or LOC103627688 or LOC100383816 or LOC103627688 or LOC100282514 or LOC103627688 or GRMZM2G031945 or LOC103627688 or GRMZM2G031909 or LOC103627688 or GRMZM2G389196 or LOC103627688 or LOC100192025 or LOC100383816 or LOC100282514 or LOC100383816 or GRMZM2G031945 or LOC100383816 or GRMZM2G031909 or LOC100383816 or GRMZM2G389196 or LOC100383816 or LOC100192025 or LOC100282514 or GRMZM2G031945 or LOC100282514 or GRMZM2G031909 or LOC100282514 or GRMZM2G389196 or LOC100282514 or LOC100192025 or GRMZM2G031945 or GRMZM2G031909 or GRMZM2G031945 or GRMZM2G389196 or GRMZM2G031945 or LOC100192025 or GRMZM2G031909 or GRMZM2G389196 or GRMZM2G031909 or LOC100192025 or GRMZM2G389196 or LOC100192025.
- Amino-Acids-20 + (5-L-Glutamyl)-Peptide ⇌ Peptides + 5-L-Glutamyl-L-Amino-Acid in the  Bundle sheath cytosol. MR00161[c], encoded by LOC100285102 or LOC103641332 or LOC100285102 or LOC100382312 or LOC100285102 or LOC100279323 or LOC100285102 or LOC103629592 or LOC100285102 or GRMZM2G476049 or LOC100285102 or LOC100274487 or LOC100285102 or LOC100383560 or LOC100285102 or LOC100277481 or LOC100285102 or LOC100279398 or LOC100285102 or LOC103650909 or LOC100285102 or AC198700.2_FGP004 or LOC100285102 or GRMZM2G703211 or LOC100285102 or LOC100279257 or LOC100285102 or LOC103641384 or LOC100285102 or LOC103641384 or LOC100285102 or LOC100383730 or LOC100285102 or LOC100283089 or LOC100285102 or LOC100276512 or LOC100285102 or LOC103634830 or LOC100285102 or LOC103634998 or LOC100285102 or LOC100304289 or LOC100285102 or LOC100382205 or LOC100285102 or LOC103637385 or LOC100285102 or LOC103636636 or LOC100285102 or LOC100280976 or LOC100285102 or LOC100280328 or LOC100285102 or LOC103629688 or LOC100285102 or LOC100285881 or LOC100285102 or GRMZM2G310758 or LOC100285102 or LOC100283124 or LOC100285102 or LOC100193034 or LOC100285102 or LOC103630716 or LOC100285102 or LOC103627795 or LOC100285102 or LOC542010 or LOC100285102 or LOC100194371 or LOC100285102 or LOC103651195 or LOC100285102 or LOC100192490 or LOC100285102 or LOC100281461 or LOC100285102 or LOC100382878 or LOC100285102 or LOC100281180 or LOC100285102 or LOC100216976 or LOC103641332 or LOC100382312 or LOC103641332 or LOC100279323 or LOC103641332 or LOC103629592 or LOC103641332 or GRMZM2G476049 or LOC103641332 or LOC100274487 or LOC103641332 or LOC100383560 or LOC103641332 or LOC100277481 or LOC103641332 or LOC100279398 or LOC103641332 or LOC103650909 or LOC103641332 or AC198700.2_FGP004 or LOC103641332 or GRMZM2G703211 or LOC103641332 or LOC100279257 or LOC103641332 or LOC103641384 or LOC103641332 or LOC103641384 or LOC103641332 or LOC100383730 or LOC103641332 or LOC100283089 or LOC103641332 or LOC100276512 or LOC103641332 or LOC103634830 or LOC103641332 or LOC103634998 or LOC103641332 or LOC100304289 or LOC103641332 or LOC100382205 or LOC103641332 or LOC103637385 or LOC103641332 or LOC103636636 or LOC103641332 or LOC100280976 or LOC103641332 or LOC100280328 or LOC103641332 or LOC103629688 or LOC103641332 or LOC100285881 or LOC103641332 or GRMZM2G310758 or LOC103641332 or LOC100283124 or LOC103641332 or LOC100193034 or LOC103641332 or LOC103630716 or LOC103641332 or LOC103627795 or LOC103641332 or LOC542010 or LOC103641332 or LOC100194371 or LOC103641332 or LOC103651195 or LOC103641332 or LOC100192490 or LOC103641332 or LOC100281461 or LOC103641332 or LOC100382878 or LOC103641332 or LOC100281180 or LOC103641332 or LOC100216976 or LOC100382312 or LOC100279323 or LOC100382312 or LOC103629592 or LOC100382312 or GRMZM2G476049 or LOC100382312 or LOC100274487 or LOC100382312 or LOC100383560 or LOC100382312 or LOC100277481 or LOC100382312 or LOC100279398 or LOC100382312 or LOC103650909 or LOC100382312 or AC198700.2_FGP004 or LOC100382312 or GRMZM2G703211 or LOC100382312 or LOC100279257 or LOC100382312 or LOC103641384 or LOC100382312 or LOC103641384 or LOC100382312 or LOC100383730 or LOC100382312 or LOC100283089 or LOC100382312 or LOC100276512 or LOC100382312 or LOC103634830 or LOC100382312 or LOC103634998 or LOC100382312 or LOC100304289 or LOC100382312 or LOC100382205 or LOC100382312 or LOC103637385 or LOC100382312 or LOC103636636 or LOC100382312 or LOC100280976 or LOC100382312 or LOC100280328 or LOC100382312 or LOC103629688 or LOC100382312 or LOC100285881 or LOC100382312 or GRMZM2G310758 or LOC100382312 or LOC100283124 or LOC100382312 or LOC100193034 or LOC100382312 or LOC103630716 or LOC100382312 or LOC103627795 or LOC100382312 or LOC542010 or LOC100382312 or LOC100194371 or LOC100382312 or LOC103651195 or LOC100382312 or LOC100192490 or LOC100382312 or LOC100281461 or LOC100382312 or LOC100382878 or LOC100382312 or LOC100281180 or LOC100382312 or LOC100216976 or LOC100279323 or LOC103629592 or LOC100279323 or GRMZM2G476049 or LOC100279323 or LOC100274487 or LOC100279323 or LOC100383560 or LOC100279323 or LOC100277481 or LOC100279323 or LOC100279398 or LOC100279323 or LOC103650909 or LOC100279323 or AC198700.2_FGP004 or LOC100279323 or GRMZM2G703211 or LOC100279323 or LOC100279257 or LOC100279323 or LOC103641384 or LOC100279323 or LOC103641384 or LOC100279323 or LOC100383730 or LOC100279323 or LOC100283089 or LOC100279323 or LOC100276512 or LOC100279323 or LOC103634830 or LOC100279323 or LOC103634998 or LOC100279323 or LOC100304289 or LOC100279323 or LOC100382205 or LOC100279323 or LOC103637385 or LOC100279323 or LOC103636636 or LOC100279323 or LOC100280976 or LOC100279323 or LOC100280328 or LOC100279323 or LOC103629688 or LOC100279323 or LOC100285881 or LOC100279323 or GRMZM2G310758 or LOC100279323 or LOC100283124 or LOC100279323 or LOC100193034 or LOC100279323 or LOC103630716 or LOC100279323 or LOC103627795 or LOC100279323 or LOC542010 or LOC100279323 or LOC100194371 or LOC100279323 or LOC103651195 or LOC100279323 or LOC100192490 or LOC100279323 or LOC100281461 or LOC100279323 or LOC100382878 or LOC100279323 or LOC100281180 or LOC100279323 or LOC100216976 or LOC103629592 or GRMZM2G476049 or LOC103629592 or LOC100274487 or LOC103629592 or LOC100383560 or LOC103629592 or LOC100277481 or LOC103629592 or LOC100279398 or LOC103629592 or LOC103650909 or LOC103629592 or AC198700.2_FGP004 or LOC103629592 or GRMZM2G703211 or LOC103629592 or LOC100279257 or LOC103629592 or LOC103641384 or LOC103629592 or LOC103641384 or LOC103629592 or LOC100383730 or LOC103629592 or LOC100283089 or LOC103629592 or LOC100276512 or LOC103629592 or LOC103634830 or LOC103629592 or LOC103634998 or LOC103629592 or LOC100304289 or LOC103629592 or LOC100382205 or LOC103629592 or LOC103637385 or LOC103629592 or LOC103636636 or LOC103629592 or LOC100280976 or LOC103629592 or LOC100280328 or LOC103629592 or LOC103629688 or LOC103629592 or LOC100285881 or LOC103629592 or GRMZM2G310758 or LOC103629592 or LOC100283124 or LOC103629592 or LOC100193034 or LOC103629592 or LOC103630716 or LOC103629592 or LOC103627795 or LOC103629592 or LOC542010 or LOC103629592 or LOC100194371 or LOC103629592 or LOC103651195 or LOC103629592 or LOC100192490 or LOC103629592 or LOC100281461 or LOC103629592 or LOC100382878 or LOC103629592 or LOC100281180 or LOC103629592 or LOC100216976 or GRMZM2G476049 or LOC100274487 or GRMZM2G476049 or LOC100383560 or GRMZM2G476049 or LOC100277481 or GRMZM2G476049 or LOC100279398 or GRMZM2G476049 or LOC103650909 or GRMZM2G476049 or AC198700.2_FGP004 or GRMZM2G476049 or GRMZM2G703211 or GRMZM2G476049 or LOC100279257 or GRMZM2G476049 or LOC103641384 or GRMZM2G476049 or LOC103641384 or GRMZM2G476049 or LOC100383730 or GRMZM2G476049 or LOC100283089 or GRMZM2G476049 or LOC100276512 or GRMZM2G476049 or LOC103634830 or GRMZM2G476049 or LOC103634998 or GRMZM2G476049 or LOC100304289 or GRMZM2G476049 or LOC100382205 or GRMZM2G476049 or LOC103637385 or GRMZM2G476049 or LOC103636636 or GRMZM2G476049 or LOC100280976 or GRMZM2G476049 or LOC100280328 or GRMZM2G476049 or LOC103629688 or GRMZM2G476049 or LOC100285881 or GRMZM2G476049 or GRMZM2G310758 or GRMZM2G476049 or LOC100283124 or GRMZM2G476049 or LOC100193034 or GRMZM2G476049 or LOC103630716 or GRMZM2G476049 or LOC103627795 or GRMZM2G476049 or LOC542010 or GRMZM2G476049 or LOC100194371 or GRMZM2G476049 or LOC103651195 or GRMZM2G476049 or LOC100192490 or GRMZM2G476049 or LOC100281461 or GRMZM2G476049 or LOC100382878 or GRMZM2G476049 or LOC100281180 or GRMZM2G476049 or LOC100216976 or LOC100274487 or LOC100383560 or LOC100274487 or LOC100277481 or LOC100274487 or LOC100279398 or LOC100274487 or LOC103650909 or LOC100274487 or AC198700.2_FGP004 or LOC100274487 or GRMZM2G703211 or LOC100274487 or LOC100279257 or LOC100274487 or LOC103641384 or LOC100274487 or LOC103641384 or LOC100274487 or LOC100383730 or LOC100274487 or LOC100283089 or LOC100274487 or LOC100276512 or LOC100274487 or LOC103634830 or LOC100274487 or LOC103634998 or LOC100274487 or LOC100304289 or LOC100274487 or LOC100382205 or LOC100274487 or LOC103637385 or LOC100274487 or LOC103636636 or LOC100274487 or LOC100280976 or LOC100274487 or LOC100280328 or LOC100274487 or LOC103629688 or LOC100274487 or LOC100285881 or LOC100274487 or GRMZM2G310758 or LOC100274487 or LOC100283124 or LOC100274487 or LOC100193034 or LOC100274487 or LOC103630716 or LOC100274487 or LOC103627795 or LOC100274487 or LOC542010 or LOC100274487 or LOC100194371 or LOC100274487 or LOC103651195 or LOC100274487 or LOC100192490 or LOC100274487 or LOC100281461 or LOC100274487 or LOC100382878 or LOC100274487 or LOC100281180 or LOC100274487 or LOC100216976 or LOC100383560 or LOC100277481 or LOC100383560 or LOC100279398 or LOC100383560 or LOC103650909 or LOC100383560 or AC198700.2_FGP004 or LOC100383560 or GRMZM2G703211 or LOC100383560 or LOC100279257 or LOC100383560 or LOC103641384 or LOC100383560 or LOC103641384 or LOC100383560 or LOC100383730 or LOC100383560 or LOC100283089 or LOC100383560 or LOC100276512 or LOC100383560 or LOC103634830 or LOC100383560 or LOC103634998 or LOC100383560 or LOC100304289 or LOC100383560 or LOC100382205 or LOC100383560 or LOC103637385 or LOC100383560 or LOC103636636 or LOC100383560 or LOC100280976 or LOC100383560 or LOC100280328 or LOC100383560 or LOC103629688 or LOC100383560 or LOC100285881 or LOC100383560 or GRMZM2G310758 or LOC100383560 or LOC100283124 or LOC100383560 or LOC100193034 or LOC100383560 or LOC103630716 or LOC100383560 or LOC103627795 or LOC100383560 or LOC542010 or LOC100383560 or LOC100194371 or LOC100383560 or LOC103651195 or LOC100383560 or LOC100192490 or LOC100383560 or LOC100281461 or LOC100383560 or LOC100382878 or LOC100383560 or LOC100281180 or LOC100383560 or LOC100216976 or LOC100277481 or LOC100279398 or LOC100277481 or LOC103650909 or LOC100277481 or AC198700.2_FGP004 or LOC100277481 or GRMZM2G703211 or LOC100277481 or LOC100279257 or LOC100277481 or LOC103641384 or LOC100277481 or LOC103641384 or LOC100277481 or LOC100383730 or LOC100277481 or LOC100283089 or LOC100277481 or LOC100276512 or LOC100277481 or LOC103634830 or LOC100277481 or LOC103634998 or LOC100277481 or LOC100304289 or LOC100277481 or LOC100382205 or LOC100277481 or LOC103637385 or LOC100277481 or LOC103636636 or LOC100277481 or LOC100280976 or LOC100277481 or LOC100280328 or LOC100277481 or LOC103629688 or LOC100277481 or LOC100285881 or LOC100277481 or GRMZM2G310758 or LOC100277481 or LOC100283124 or LOC100277481 or LOC100193034 or LOC100277481 or LOC103630716 or LOC100277481 or LOC103627795 or LOC100277481 or LOC542010 or LOC100277481 or LOC100194371 or LOC100277481 or LOC103651195 or LOC100277481 or LOC100192490 or LOC100277481 or LOC100281461 or LOC100277481 or LOC100382878 or LOC100277481 or LOC100281180 or LOC100277481 or LOC100216976 or LOC100279398 or LOC103650909 or LOC100279398 or AC198700.2_FGP004 or LOC100279398 or GRMZM2G703211 or LOC100279398 or LOC100279257 or LOC100279398 or LOC103641384 or LOC100279398 or LOC103641384 or LOC100279398 or LOC100383730 or LOC100279398 or LOC100283089 or LOC100279398 or LOC100276512 or LOC100279398 or LOC103634830 or LOC100279398 or LOC103634998 or LOC100279398 or LOC100304289 or LOC100279398 or LOC100382205 or LOC100279398 or LOC103637385 or LOC100279398 or LOC103636636 or LOC100279398 or LOC100280976 or LOC100279398 or LOC100280328 or LOC100279398 or LOC103629688 or LOC100279398 or LOC100285881 or LOC100279398 or GRMZM2G310758 or LOC100279398 or LOC100283124 or LOC100279398 or LOC100193034 or LOC100279398 or LOC103630716 or LOC100279398 or LOC103627795 or LOC100279398 or LOC542010 or LOC100279398 or LOC100194371 or LOC100279398 or LOC103651195 or LOC100279398 or LOC100192490 or LOC100279398 or LOC100281461 or LOC100279398 or LOC100382878 or LOC100279398 or LOC100281180 or LOC100279398 or LOC100216976 or LOC103650909 or AC198700.2_FGP004 or LOC103650909 or GRMZM2G703211 or LOC103650909 or LOC100279257 or LOC103650909 or LOC103641384 or LOC103650909 or LOC103641384 or LOC103650909 or LOC100383730 or LOC103650909 or LOC100283089 or LOC103650909 or LOC100276512 or LOC103650909 or LOC103634830 or LOC103650909 or LOC103634998 or LOC103650909 or LOC100304289 or LOC103650909 or LOC100382205 or LOC103650909 or LOC103637385 or LOC103650909 or LOC103636636 or LOC103650909 or LOC100280976 or LOC103650909 or LOC100280328 or LOC103650909 or LOC103629688 or LOC103650909 or LOC100285881 or LOC103650909 or GRMZM2G310758 or LOC103650909 or LOC100283124 or LOC103650909 or LOC100193034 or LOC103650909 or LOC103630716 or LOC103650909 or LOC103627795 or LOC103650909 or LOC542010 or LOC103650909 or LOC100194371 or LOC103650909 or LOC103651195 or LOC103650909 or LOC100192490 or LOC103650909 or LOC100281461 or LOC103650909 or LOC100382878 or LOC103650909 or LOC100281180 or LOC103650909 or LOC100216976 or AC198700.2_FGP004 or GRMZM2G703211 or AC198700.2_FGP004 or LOC100279257 or AC198700.2_FGP004 or LOC103641384 or AC198700.2_FGP004 or LOC103641384 or AC198700.2_FGP004 or LOC100383730 or AC198700.2_FGP004 or LOC100283089 or AC198700.2_FGP004 or LOC100276512 or AC198700.2_FGP004 or LOC103634830 or AC198700.2_FGP004 or LOC103634998 or AC198700.2_FGP004 or LOC100304289 or AC198700.2_FGP004 or LOC100382205 or AC198700.2_FGP004 or LOC103637385 or AC198700.2_FGP004 or LOC103636636 or AC198700.2_FGP004 or LOC100280976 or AC198700.2_FGP004 or LOC100280328 or AC198700.2_FGP004 or LOC103629688 or AC198700.2_FGP004 or LOC100285881 or AC198700.2_FGP004 or GRMZM2G310758 or AC198700.2_FGP004 or LOC100283124 or AC198700.2_FGP004 or LOC100193034 or AC198700.2_FGP004 or LOC103630716 or AC198700.2_FGP004 or LOC103627795 or AC198700.2_FGP004 or LOC542010 or AC198700.2_FGP004 or LOC100194371 or AC198700.2_FGP004 or LOC103651195 or AC198700.2_FGP004 or LOC100192490 or AC198700.2_FGP004 or LOC100281461 or AC198700.2_FGP004 or LOC100382878 or AC198700.2_FGP004 or LOC100281180 or AC198700.2_FGP004 or LOC100216976 or GRMZM2G703211 or LOC100279257 or GRMZM2G703211 or LOC103641384 or GRMZM2G703211 or LOC103641384 or GRMZM2G703211 or LOC100383730 or GRMZM2G703211 or LOC100283089 or GRMZM2G703211 or LOC100276512 or GRMZM2G703211 or LOC103634830 or GRMZM2G703211 or LOC103634998 or GRMZM2G703211 or LOC100304289 or GRMZM2G703211 or LOC100382205 or GRMZM2G703211 or LOC103637385 or GRMZM2G703211 or LOC103636636 or GRMZM2G703211 or LOC100280976 or GRMZM2G703211 or LOC100280328 or GRMZM2G703211 or LOC103629688 or GRMZM2G703211 or LOC100285881 or GRMZM2G703211 or GRMZM2G310758 or GRMZM2G703211 or LOC100283124 or GRMZM2G703211 or LOC100193034 or GRMZM2G703211 or LOC103630716 or GRMZM2G703211 or LOC103627795 or GRMZM2G703211 or LOC542010 or GRMZM2G703211 or LOC100194371 or GRMZM2G703211 or LOC103651195 or GRMZM2G703211 or LOC100192490 or GRMZM2G703211 or LOC100281461 or GRMZM2G703211 or LOC100382878 or GRMZM2G703211 or LOC100281180 or GRMZM2G703211 or LOC100216976 or LOC100279257 or LOC103641384 or LOC100279257 or LOC103641384 or LOC100279257 or LOC100383730 or LOC100279257 or LOC100283089 or LOC100279257 or LOC100276512 or LOC100279257 or LOC103634830 or LOC100279257 or LOC103634998 or LOC100279257 or LOC100304289 or LOC100279257 or LOC100382205 or LOC100279257 or LOC103637385 or LOC100279257 or LOC103636636 or LOC100279257 or LOC100280976 or LOC100279257 or LOC100280328 or LOC100279257 or LOC103629688 or LOC100279257 or LOC100285881 or LOC100279257 or GRMZM2G310758 or LOC100279257 or LOC100283124 or LOC100279257 or LOC100193034 or LOC100279257 or LOC103630716 or LOC100279257 or LOC103627795 or LOC100279257 or LOC542010 or LOC100279257 or LOC100194371 or LOC100279257 or LOC103651195 or LOC100279257 or LOC100192490 or LOC100279257 or LOC100281461 or LOC100279257 or LOC100382878 or LOC100279257 or LOC100281180 or LOC100279257 or LOC100216976 or LOC103641384 or LOC103641384 or LOC103641384 or LOC100383730 or LOC103641384 or LOC100283089 or LOC103641384 or LOC100276512 or LOC103641384 or LOC103634830 or LOC103641384 or LOC103634998 or LOC103641384 or LOC100304289 or LOC103641384 or LOC100382205 or LOC103641384 or LOC103637385 or LOC103641384 or LOC103636636 or LOC103641384 or LOC100280976 or LOC103641384 or LOC100280328 or LOC103641384 or LOC103629688 or LOC103641384 or LOC100285881 or LOC103641384 or GRMZM2G310758 or LOC103641384 or LOC100283124 or LOC103641384 or LOC100193034 or LOC103641384 or LOC103630716 or LOC103641384 or LOC103627795 or LOC103641384 or LOC542010 or LOC103641384 or LOC100194371 or LOC103641384 or LOC103651195 or LOC103641384 or LOC100192490 or LOC103641384 or LOC100281461 or LOC103641384 or LOC100382878 or LOC103641384 or LOC100281180 or LOC103641384 or LOC100216976 or LOC103641384 or LOC100383730 or LOC103641384 or LOC100283089 or LOC103641384 or LOC100276512 or LOC103641384 or LOC103634830 or LOC103641384 or LOC103634998 or LOC103641384 or LOC100304289 or LOC103641384 or LOC100382205 or LOC103641384 or LOC103637385 or LOC103641384 or LOC103636636 or LOC103641384 or LOC100280976 or LOC103641384 or LOC100280328 or LOC103641384 or LOC103629688 or LOC103641384 or LOC100285881 or LOC103641384 or GRMZM2G310758 or LOC103641384 or LOC100283124 or LOC103641384 or LOC100193034 or LOC103641384 or LOC103630716 or LOC103641384 or LOC103627795 or LOC103641384 or LOC542010 or LOC103641384 or LOC100194371 or LOC103641384 or LOC103651195 or LOC103641384 or LOC100192490 or LOC103641384 or LOC100281461 or LOC103641384 or LOC100382878 or LOC103641384 or LOC100281180 or LOC103641384 or LOC100216976 or LOC100383730 or LOC100283089 or LOC100383730 or LOC100276512 or LOC100383730 or LOC103634830 or LOC100383730 or LOC103634998 or LOC100383730 or LOC100304289 or LOC100383730 or LOC100382205 or LOC100383730 or LOC103637385 or LOC100383730 or LOC103636636 or LOC100383730 or LOC100280976 or LOC100383730 or LOC100280328 or LOC100383730 or LOC103629688 or LOC100383730 or LOC100285881 or LOC100383730 or GRMZM2G310758 or LOC100383730 or LOC100283124 or LOC100383730 or LOC100193034 or LOC100383730 or LOC103630716 or LOC100383730 or LOC103627795 or LOC100383730 or LOC542010 or LOC100383730 or LOC100194371 or LOC100383730 or LOC103651195 or LOC100383730 or LOC100192490 or LOC100383730 or LOC100281461 or LOC100383730 or LOC100382878 or LOC100383730 or LOC100281180 or LOC100383730 or LOC100216976 or LOC100283089 or LOC100276512 or LOC100283089 or LOC103634830 or LOC100283089 or LOC103634998 or LOC100283089 or LOC100304289 or LOC100283089 or LOC100382205 or LOC100283089 or LOC103637385 or LOC100283089 or LOC103636636 or LOC100283089 or LOC100280976 or LOC100283089 or LOC100280328 or LOC100283089 or LOC103629688 or LOC100283089 or LOC100285881 or LOC100283089 or GRMZM2G310758 or LOC100283089 or LOC100283124 or LOC100283089 or LOC100193034 or LOC100283089 or LOC103630716 or LOC100283089 or LOC103627795 or LOC100283089 or LOC542010 or LOC100283089 or LOC100194371 or LOC100283089 or LOC103651195 or LOC100283089 or LOC100192490 or LOC100283089 or LOC100281461 or LOC100283089 or LOC100382878 or LOC100283089 or LOC100281180 or LOC100283089 or LOC100216976 or LOC100276512 or LOC103634830 or LOC100276512 or LOC103634998 or LOC100276512 or LOC100304289 or LOC100276512 or LOC100382205 or LOC100276512 or LOC103637385 or LOC100276512 or LOC103636636 or LOC100276512 or LOC100280976 or LOC100276512 or LOC100280328 or LOC100276512 or LOC103629688 or LOC100276512 or LOC100285881 or LOC100276512 or GRMZM2G310758 or LOC100276512 or LOC100283124 or LOC100276512 or LOC100193034 or LOC100276512 or LOC103630716 or LOC100276512 or LOC103627795 or LOC100276512 or LOC542010 or LOC100276512 or LOC100194371 or LOC100276512 or LOC103651195 or LOC100276512 or LOC100192490 or LOC100276512 or LOC100281461 or LOC100276512 or LOC100382878 or LOC100276512 or LOC100281180 or LOC100276512 or LOC100216976 or LOC103634830 or LOC103634998 or LOC103634830 or LOC100304289 or LOC103634830 or LOC100382205 or LOC103634830 or LOC103637385 or LOC103634830 or LOC103636636 or LOC103634830 or LOC100280976 or LOC103634830 or LOC100280328 or LOC103634830 or LOC103629688 or LOC103634830 or LOC100285881 or LOC103634830 or GRMZM2G310758 or LOC103634830 or LOC100283124 or LOC103634830 or LOC100193034 or LOC103634830 or LOC103630716 or LOC103634830 or LOC103627795 or LOC103634830 or LOC542010 or LOC103634830 or LOC100194371 or LOC103634830 or LOC103651195 or LOC103634830 or LOC100192490 or LOC103634830 or LOC100281461 or LOC103634830 or LOC100382878 or LOC103634830 or LOC100281180 or LOC103634830 or LOC100216976 or LOC103634998 or LOC100304289 or LOC103634998 or LOC100382205 or LOC103634998 or LOC103637385 or LOC103634998 or LOC103636636 or LOC103634998 or LOC100280976 or LOC103634998 or LOC100280328 or LOC103634998 or LOC103629688 or LOC103634998 or LOC100285881 or LOC103634998 or GRMZM2G310758 or LOC103634998 or LOC100283124 or LOC103634998 or LOC100193034 or LOC103634998 or LOC103630716 or LOC103634998 or LOC103627795 or LOC103634998 or LOC542010 or LOC103634998 or LOC100194371 or LOC103634998 or LOC103651195 or LOC103634998 or LOC100192490 or LOC103634998 or LOC100281461 or LOC103634998 or LOC100382878 or LOC103634998 or LOC100281180 or LOC103634998 or LOC100216976 or LOC100304289 or LOC100382205 or LOC100304289 or LOC103637385 or LOC100304289 or LOC103636636 or LOC100304289 or LOC100280976 or LOC100304289 or LOC100280328 or LOC100304289 or LOC103629688 or LOC100304289 or LOC100285881 or LOC100304289 or GRMZM2G310758 or LOC100304289 or LOC100283124 or LOC100304289 or LOC100193034 or LOC100304289 or LOC103630716 or LOC100304289 or LOC103627795 or LOC100304289 or LOC542010 or LOC100304289 or LOC100194371 or LOC100304289 or LOC103651195 or LOC100304289 or LOC100192490 or LOC100304289 or LOC100281461 or LOC100304289 or LOC100382878 or LOC100304289 or LOC100281180 or LOC100304289 or LOC100216976 or LOC100382205 or LOC103637385 or LOC100382205 or LOC103636636 or LOC100382205 or LOC100280976 or LOC100382205 or LOC100280328 or LOC100382205 or LOC103629688 or LOC100382205 or LOC100285881 or LOC100382205 or GRMZM2G310758 or LOC100382205 or LOC100283124 or LOC100382205 or LOC100193034 or LOC100382205 or LOC103630716 or LOC100382205 or LOC103627795 or LOC100382205 or LOC542010 or LOC100382205 or LOC100194371 or LOC100382205 or LOC103651195 or LOC100382205 or LOC100192490 or LOC100382205 or LOC100281461 or LOC100382205 or LOC100382878 or LOC100382205 or LOC100281180 or LOC100382205 or LOC100216976 or LOC103637385 or LOC103636636 or LOC103637385 or LOC100280976 or LOC103637385 or LOC100280328 or LOC103637385 or LOC103629688 or LOC103637385 or LOC100285881 or LOC103637385 or GRMZM2G310758 or LOC103637385 or LOC100283124 or LOC103637385 or LOC100193034 or LOC103637385 or LOC103630716 or LOC103637385 or LOC103627795 or LOC103637385 or LOC542010 or LOC103637385 or LOC100194371 or LOC103637385 or LOC103651195 or LOC103637385 or LOC100192490 or LOC103637385 or LOC100281461 or LOC103637385 or LOC100382878 or LOC103637385 or LOC100281180 or LOC103637385 or LOC100216976 or LOC103636636 or LOC100280976 or LOC103636636 or LOC100280328 or LOC103636636 or LOC103629688 or LOC103636636 or LOC100285881 or LOC103636636 or GRMZM2G310758 or LOC103636636 or LOC100283124 or LOC103636636 or LOC100193034 or LOC103636636 or LOC103630716 or LOC103636636 or LOC103627795 or LOC103636636 or LOC542010 or LOC103636636 or LOC100194371 or LOC103636636 or LOC103651195 or LOC103636636 or LOC100192490 or LOC103636636 or LOC100281461 or LOC103636636 or LOC100382878 or LOC103636636 or LOC100281180 or LOC103636636 or LOC100216976 or LOC100280976 or LOC100280328 or LOC100280976 or LOC103629688 or LOC100280976 or LOC100285881 or LOC100280976 or GRMZM2G310758 or LOC100280976 or LOC100283124 or LOC100280976 or LOC100193034 or LOC100280976 or LOC103630716 or LOC100280976 or LOC103627795 or LOC100280976 or LOC542010 or LOC100280976 or LOC100194371 or LOC100280976 or LOC103651195 or LOC100280976 or LOC100192490 or LOC100280976 or LOC100281461 or LOC100280976 or LOC100382878 or LOC100280976 or LOC100281180 or LOC100280976 or LOC100216976 or LOC100280328 or LOC103629688 or LOC100280328 or LOC100285881 or LOC100280328 or GRMZM2G310758 or LOC100280328 or LOC100283124 or LOC100280328 or LOC100193034 or LOC100280328 or LOC103630716 or LOC100280328 or LOC103627795 or LOC100280328 or LOC542010 or LOC100280328 or LOC100194371 or LOC100280328 or LOC103651195 or LOC100280328 or LOC100192490 or LOC100280328 or LOC100281461 or LOC100280328 or LOC100382878 or LOC100280328 or LOC100281180 or LOC100280328 or LOC100216976 or LOC103629688 or LOC100285881 or LOC103629688 or GRMZM2G310758 or LOC103629688 or LOC100283124 or LOC103629688 or LOC100193034 or LOC103629688 or LOC103630716 or LOC103629688 or LOC103627795 or LOC103629688 or LOC542010 or LOC103629688 or LOC100194371 or LOC103629688 or LOC103651195 or LOC103629688 or LOC100192490 or LOC103629688 or LOC100281461 or LOC103629688 or LOC100382878 or LOC103629688 or LOC100281180 or LOC103629688 or LOC100216976 or LOC100285881 or GRMZM2G310758 or LOC100285881 or LOC100283124 or LOC100285881 or LOC100193034 or LOC100285881 or LOC103630716 or LOC100285881 or LOC103627795 or LOC100285881 or LOC542010 or LOC100285881 or LOC100194371 or LOC100285881 or LOC103651195 or LOC100285881 or LOC100192490 or LOC100285881 or LOC100281461 or LOC100285881 or LOC100382878 or LOC100285881 or LOC100281180 or LOC100285881 or LOC100216976 or GRMZM2G310758 or LOC100283124 or GRMZM2G310758 or LOC100193034 or GRMZM2G310758 or LOC103630716 or GRMZM2G310758 or LOC103627795 or GRMZM2G310758 or LOC542010 or GRMZM2G310758 or LOC100194371 or GRMZM2G310758 or LOC103651195 or GRMZM2G310758 or LOC100192490 or GRMZM2G310758 or LOC100281461 or GRMZM2G310758 or LOC100382878 or GRMZM2G310758 or LOC100281180 or GRMZM2G310758 or LOC100216976 or LOC100283124 or LOC100193034 or LOC100283124 or LOC103630716 or LOC100283124 or LOC103627795 or LOC100283124 or LOC542010 or LOC100283124 or LOC100194371 or LOC100283124 or LOC103651195 or LOC100283124 or LOC100192490 or LOC100283124 or LOC100281461 or LOC100283124 or LOC100382878 or LOC100283124 or LOC100281180 or LOC100283124 or LOC100216976 or LOC100193034 or LOC103630716 or LOC100193034 or LOC103627795 or LOC100193034 or LOC542010 or LOC100193034 or LOC100194371 or LOC100193034 or LOC103651195 or LOC100193034 or LOC100192490 or LOC100193034 or LOC100281461 or LOC100193034 or LOC100382878 or LOC100193034 or LOC100281180 or LOC100193034 or LOC100216976 or LOC103630716 or LOC103627795 or LOC103630716 or LOC542010 or LOC103630716 or LOC100194371 or LOC103630716 or LOC103651195 or LOC103630716 or LOC100192490 or LOC103630716 or LOC100281461 or LOC103630716 or LOC100382878 or LOC103630716 or LOC100281180 or LOC103630716 or LOC100216976 or LOC103627795 or LOC542010 or LOC103627795 or LOC100194371 or LOC103627795 or LOC103651195 or LOC103627795 or LOC100192490 or LOC103627795 or LOC100281461 or LOC103627795 or LOC100382878 or LOC103627795 or LOC100281180 or LOC103627795 or LOC100216976 or LOC542010 or LOC100194371 or LOC542010 or LOC103651195 or LOC542010 or LOC100192490 or LOC542010 or LOC100281461 or LOC542010 or LOC100382878 or LOC542010 or LOC100281180 or LOC542010 or LOC100216976 or LOC100194371 or LOC103651195 or LOC100194371 or LOC100192490 or LOC100194371 or LOC100281461 or LOC100194371 or LOC100382878 or LOC100194371 or LOC100281180 or LOC100194371 or LOC100216976 or LOC103651195 or LOC100192490 or LOC103651195 or LOC100281461 or LOC103651195 or LOC100382878 or LOC103651195 or LOC100281180 or LOC103651195 or LOC100216976 or LOC100192490 or LOC100281461 or LOC100192490 or LOC100382878 or LOC100192490 or LOC100281180 or LOC100192490 or LOC100216976 or LOC100281461 or LOC100382878 or LOC100281461 or LOC100281180 or LOC100281461 or LOC100216976 or LOC100382878 or LOC100281180 or LOC100382878 or LOC100216976 or LOC100281180 or LOC100216976.
- H2O + 5-Oxoprolyl-Peptide ⇌ Peptides + 5-Oxoproline in the  Bundle sheath cytosol. MR00215[c], encoded by LOC100276484 or LOC100283087 or LOC100276484 or LOC103645758 or LOC100276484 or GRMZM2G040515 or LOC100283087 or LOC103645758 or LOC100283087 or GRMZM2G040515 or LOC103645758 or GRMZM2G040515.
- H2O + Chlorophyll ⇌ Phytol + Chlorophyllide in the  Bundle sheath cytosol. MR00129[c], encoded by LOC103632406 or LOC100383045 or LOC103632406 or LOC103643343 or LOC103632406 or LOC100191887 or LOC100383045 or LOC103643343 or LOC100383045 or LOC100191887 or LOC103643343 or LOC100191887.
- H2O + 5 H+ + Pheophytin A ⇌ Phytol + Pheophorbide A in the  Bundle sheath cytosol. MR00579[c], encoded by LOC103632406 or LOC100383045 or LOC103632406 or LOC103643343 or LOC103632406 or LOC100191887 or LOC100383045 or LOC103643343 or LOC100383045 or LOC100191887 or LOC103643343 or LOC100191887.
- H2O + Chlorophyll ⇌ Phytol + Chlorophyllide in the  Mesophyll cytosol. MR00129[d], encoded by LOC103632406 or LOC100383045 or LOC103632406 or LOC103643343 or LOC103632406 or LOC100191887 or LOC100383045 or LOC103643343 or LOC100383045 or LOC100191887 or LOC103643343 or LOC100191887.
- H2O + 5 H+ + Pheophytin A ⇌ Phytol + Pheophorbide A in the  Mesophyll cytosol. MR00579[d], encoded by LOC103632406 or LOC100383045 or LOC103632406 or LOC103643343 or LOC103632406 or LOC100191887 or LOC100383045 or LOC103643343 or LOC100383045 or LOC100191887 or LOC103643343 or LOC100191887.
- O-Phospho-L-Homoserine + Cys → Orthophosphate + L-Cystathionine in the  Bundle sheath cytosol. MR00130[c], no gene assigned.
- (S)-Dihydroorotate + Etr-Quinones → Orotate + Etr-Quinols in the  Bundle sheath cytosol. MR00138[c], encoded by LOC100285695 or LOC100274265 or LOC100285695 or AC204690.4_FGP005 or LOC100274265 or AC204690.4_FGP005.
- (S)-Dihydroorotate + Etr-Quinones → Orotate + Etr-Quinols in the  Mesophyll cytosol. MR00138[d], encoded by LOC100285695 or LOC100274265 or LOC100285695 or AC204690.4_FGP005 or LOC100274265 or AC204690.4_FGP005.
- Oxygen + (S)-Dihydroorotate ⇌ Hydrogen Peroxide + Orotate in the  Mesophyll plastid. MR00139[q], encoded by LOC100285695 or LOC100274265 or LOC100285695 or AC204690.4_FGP005 or LOC100274265 or AC204690.4_FGP005.
- Beta-Hydroxydecanoyl-Acps ⇌ H2O + Trans-D2-Decenoyl-Acps in the  Mesophyll plastid. MR00148[q], encoded by LOC100273566.
- NADP + Reduced Flavodoxin ⇌ H+ + NADPH + Oxidized Flavodoxin in the  Bundle sheath plastid. MR00151[p], encoded by GRMZM2G320305 or LOC542558 or GRMZM2G320305 or LOC100282643 or GRMZM2G320305 or LOC100194249 or GRMZM2G320305 or LOC541626 or GRMZM2G320305 or GRMZM2G308956 or GRMZM2G320305 or LOC103644035 or GRMZM2G320305 or LOC542713 or LOC542558 or LOC100282643 or LOC542558 or LOC100194249 or LOC542558 or LOC541626 or LOC542558 or GRMZM2G308956 or LOC542558 or LOC103644035 or LOC542558 or LOC542713 or LOC100282643 or LOC100194249 or LOC100282643 or LOC541626 or LOC100282643 or GRMZM2G308956 or LOC100282643 or LOC103644035 or LOC100282643 or LOC542713 or LOC100194249 or LOC541626 or LOC100194249 or GRMZM2G308956 or LOC100194249 or LOC103644035 or LOC100194249 or LOC542713 or LOC541626 or GRMZM2G308956 or LOC541626 or LOC103644035 or LOC541626 or LOC542713 or GRMZM2G308956 or LOC103644035 or GRMZM2G308956 or LOC542713 or LOC103644035 or LOC542713.
- NADP + Reduced Flavodoxin ⇌ H+ + NADPH + Oxidized Flavodoxin in the  Mesophyll plastid. MR00151[q], encoded by GRMZM2G320305 or LOC542558 or GRMZM2G320305 or LOC100282643 or GRMZM2G320305 or LOC100194249 or GRMZM2G320305 or LOC541626 or GRMZM2G320305 or GRMZM2G308956 or GRMZM2G320305 or LOC103644035 or GRMZM2G320305 or LOC542713 or LOC542558 or LOC100282643 or LOC542558 or LOC100194249 or LOC542558 or LOC541626 or LOC542558 or GRMZM2G308956 or LOC542558 or LOC103644035 or LOC542558 or LOC542713 or LOC100282643 or LOC100194249 or LOC100282643 or LOC541626 or LOC100282643 or GRMZM2G308956 or LOC100282643 or LOC103644035 or LOC100282643 or LOC542713 or LOC100194249 or LOC541626 or LOC100194249 or GRMZM2G308956 or LOC100194249 or LOC103644035 or LOC100194249 or LOC542713 or LOC541626 or GRMZM2G308956 or LOC541626 or LOC103644035 or LOC541626 or LOC542713 or GRMZM2G308956 or LOC103644035 or GRMZM2G308956 or LOC542713 or LOC103644035 or LOC542713.